Fusobacterium nucleatum subsp. nucleatum ATCC 25586 SEED model (ModelSEED/ProjectNotebooks): Coenzyme A Biosynthesis
Organism: Fusobacterium nucleatum subsp. nucleatum ATCC 25586
6 reactions and 4 genes.

1. ATP:pantothenate 4'-phosphotransferase, EC 2.7.1.33
   ATP + PAN <-> ADP + 4-phosphopantothenate  (cytosol)
   Genes: peg.1337

2. (R)-4'-Phosphopantothenate:L-cysteine ligase, EC 6.3.2.5
   ATP + L-Cysteine + 4-phosphopantothenate -> PPi + AMP + (R)-4'-Phosphopantothenoyl-L-cysteine  (cytosol)
   Genes: peg.1287

3. N-[(R)-4'-Phosphopantothenoyl]-L-cysteine carboxy-lyase, EC 4.1.1.36
   H+ + (R)-4'-Phosphopantothenoyl-L-cysteine -> CO2 + Phosphopantetheine  (cytosol)
   Genes: peg.1287

4. ATP:pantetheine-4'-phosphate adenylyltransferase, EC 2.7.7.3
   ATP + Phosphopantetheine <-> PPi + Dephospho-CoA  (cytosol)
   Genes: peg.742

5. ATP:dephospho-CoA 3'-phosphotransferase, EC 2.7.1.24
   ATP + Dephospho-CoA -> ADP + CoA  (cytosol)
   Genes: peg.411

6. phosphopantothenate-cysteine ligase, EC 6.3.2.5
   CTP + L-Cysteine + 4-phosphopantothenate -> PPi + CMP + (R)-4'-Phosphopantothenoyl-L-cysteine  (cytosol)
   Genes: peg.1287

Genes: peg.1337, peg.411, peg.1287, peg.742